. (ModelSEED/MicrobiomeNotebooks), a genome-scale metabolic model of Anaerofustis stercorihominis DSM 17244: subsystems with one or two reactions
The model file names no subsystems; reactions are grouped by the subsystem or pathway that their identifiers have in BiGG, VMH, KEGG or MetaCyc, so a group may be only a fragment of its pathway.

1. L-cysteinylglycine dipeptidase, EC 3.4.11.1, 3.4.11.2, 3.4.11.23
   H2O + Cys-Gly <=> Glycine + L-Cysteine  (cytosol)
   Genes: HBFGKM_02410
2. L-Glutamate:L-cysteine gamma-ligase (ADP-forming), EC 6.3.2.2
   ATP + L-Glutamate + L-Cysteine => ADP + Phosphate + H+ + gamma-Glutamylcysteine  (cytosol)
   Genes: HBFGKM_01410
Subsystem: Glutathione metabolism

1. (S)-3-Hydroxybutanoyl-CoA:NADP+ oxidoreductase, EC 1.1.1.157
   NADPH + H+ + Acetoacetyl-CoA => NADP + (S)-3-Hydroxybutyryl-CoA  (cytosol)
   Genes: HBFGKM_00890
2. 4-Carboxymuconolactone carboxy-lyase, EC 4.1.1.44
   H+ + 4-Carboxymuconolactone => CO2 + 3-oxoadipate-enol-lactone  (cytosol)
   Genes: HBFGKM_04520 or HBFGKM_04530 or HBFGKM_10130
Subsystem: Benzoate degradation

1. S-ribosylhomocysteine lyase, EC 4.4.1.21
   S-Ribosylhomocysteine => Homocysteine + 4-5-dihydroxy-2-3-pentanedione  (cytosol)
   Genes: HBFGKM_03515
Subsystem: S-adenosyl-L-methionine cycle I

1. D-arabinose-5-phosphate aldose-ketose-isomerase, EC 5.3.1.13
   D-Arabinose5-phosphate <=> D-Ribulose5-phosphate  (cytosol)
   Genes: HBFGKM_02255
Subsystem: superpathway of (Kdo)2-lipid A biosynthesis

1. diphosphate phosphohydrolase, EC 3.6.1.1
   H2O + PPi => 2 Phosphate + H+  (cytosol)
   Genes: HBFGKM_09315
Subsystem: (aminomethyl)phosphonate degradation

1. acetaldehyde:NAD+ oxidoreductase (CoA-acetylating), EC 1.2.1.10
   NAD + CoA + Acetaldehyde <=> NADH + Acetyl-CoA + H+  (cytosol)
   Genes: HBFGKM_03315 or HBFGKM_03935 or HBFGKM_05115 or HBFGKM_05480 or HBFGKM_05555 or HBFGKM_06485 or HBFGKM_09435
2. L-Phenylalanine:2-oxoglutarate aminotransferase, EC 2.6.1.1, 2.6.1.5, 2.6.1.57
   2-Oxoglutarate + L-Phenylalanine <=> L-Glutamate + Phenylpyruvate  (cytosol)
   Genes: HBFGKM_00645 or HBFGKM_01100 or HBFGKM_02345 or HBFGKM_08350 or HBFGKM_02345 or HBFGKM_02130
Subsystem: Phenylalanine metabolism

1. (2-Aminoethyl)phosphonate:pyruvate aminotransferase, EC 2.6.1.37
   Pyruvate + Ciliatine <=> L-Alanine + Phosphonoacetaldehyde  (cytosol)
   Genes: HBFGKM_03645
2. 2-Phosphonoacetaldehyde phosphonohydrolase, EC 3.11.1.1
   H2O + Phosphonoacetaldehyde => Phosphate + H+ + Acetaldehyde  (cytosol)
   Genes: HBFGKM_03640
Subsystem: Phosphonate and phosphinate metabolism

1. 2-dehydro-D-gluconate:NADP+ 2-oxidoreductase, EC 1.1.1.274
   NADP + 2-Dehydro-D-gluconate <=> NADPH + H+ + 2,5-diketo-D-gluconate  (cytosol)
   Genes: HBFGKM_07620
Subsystem: ketogluconate metabolism

1. L-Aspartate-4-semialdehyde hydro-lyase (adding pyruvate and cyclizing), EC 4.2.1.52
   Pyruvate + L-Aspartate4-semialdehyde => 2 H2O + H+ + Dihydrodipicolinate  (cytosol)
   Genes: HBFGKM_07375
Subsystem: L-lysine biosynthesis I

1. Sedoheptulose 1,7-bisphosphate D-glyceraldehyde-3-phosphate-lyase, EC 4.1.2.-, 4.1.2.13
   Sedoheptulose 1,7-bisphosphate <=> Glycerone-phosphate + D-Erythrose4-phosphate  (cytosol)
   Genes: HBFGKM_00010
2. D-Fructose 6-phosphate:D-glyceraldehyde-3-phosphate glycolaldehyde transferase, EC 2.2.1.1
   D-fructose-6-phosphate + Glyceraldehyde3-phosphate <=> D-Xylulose5-phosphate + D-Erythrose4-phosphate  (cytosol)
   Genes: HBFGKM_05665 or HBFGKM_05670 or HBFGKM_05670 or HBFGKM_05665
Subsystem: Carbon fixation in photosynthetic organisms

1. ATP:lipoate adenylyltransferase, EC 2.7.7.63
   ATP + Lipoate => PPi + Lipoyl-AMP  (cytosol)
   Genes: HBFGKM_06305
2. ATP:lipoate adenylyltransferase, EC 2.7.7.63
   ATP + (R)-Lipoic acid => PPi + Lipoyl-AMP  (cytosol)
   Genes: HBFGKM_06305
Subsystem: Lipoic acid metabolism

1. L-Tyrosine:2-oxoglutarate aminotransferase, EC 2.6.1.1, 2.6.1.5, 2.6.1.57
   2-Oxoglutarate + L-Tyrosine <=> L-Glutamate + p-hydroxyphenylpyruvate  (cytosol)
   Genes: HBFGKM_00645 or HBFGKM_01100 or HBFGKM_02345 or HBFGKM_08350 or HBFGKM_02345 or HBFGKM_02130
Subsystem: Ubiquinone and other terpenoid-quinone biosynthesis

1. beta-D-Glucose 1-phosphate 1,6-phosphomutase, EC 5.4.2.6
   beta-D-Glucose 1-phosphate <=> beta-D-Glucose 6-phosphate  (cytosol)
   Genes: HBFGKM_09770
Subsystem: Starch and sucrose metabolism

1. Farnesyl diphosphate:Isopentenyl diphosphate farnesyl cistransferase, EC 2.5.1.-
   Isopentenyldiphosphate + Farnesyldiphosphate => PPi + H+ + trans,trans,cis-Geranylgeranyl diphosphate  (cytosol)
   Genes: HBFGKM_07030
Subsystem: rubber biosynthesis

1. Phosphoenolpyruvate:glycerone phosphotransferase, EC 2.7.1.121
   Phosphoenolpyruvate + Glycerone <=> Pyruvate + Glycerone-phosphate  (cytosol)
   Genes: HBFGKM_00680 and HBFGKM_00690 and HBFGKM_00680 and HBFGKM_00695 and HBFGKM_00620
Subsystem: glycerol degradation V

1. alanine racemase, EC 5.1.1.1
   L-Alanine <=> D-Alanine  (cytosol)
   Genes: HBFGKM_01310 or HBFGKM_10470
2. D-AlanineD-Alanine ligase (ADP-forming), EC 6.3.2.4
   ATP + 2 D-Alanine => ADP + Phosphate + H+ + Ala-Ala  (cytosol)
   Genes: HBFGKM_00195
Subsystem: D-Alanine metabolism

1. D-lactate dehydrogenase, EC 1.1.-.-, 1.1.2.4, 1.1.5.-
   D-Lactate + Ubiquinone-8 => Pyruvate + Ubiquinol-8  (cytosol)
   Genes: HBFGKM_02940 or HBFGKM_02945
Subsystem: superpathway of methylglyoxal degradation

1. acetyl-CoA:acetoin O-acetyltransferase, EC 2.3.1.190
   NAD + CoA + ACTN <=> NADH + Acetyl-CoA + H+ + Acetaldehyde  (cytosol)
   Genes: HBFGKM_00535 and (HBFGKM_00535 or HBFGKM_06045 or HBFGKM_08520)
Subsystem: acetoin degradation

1. adenosine 3',5'-bisphosphate,sulfite:oxidized-thioredoxin oxidoreductase (3'-phosphoadenosine-5'-phosphosulfate -forming), EC 1.8.4.8
   3-phosphoadenylylsulfate + trdrd => Adenosine 3-5-bisphosphate + H+ + Sulfite + trdox  (cytosol)
   Genes: HBFGKM_01295 or HBFGKM_01850
Subsystem: Sulfur metabolism

1. Hg:NADP+ oxidoreductase, EC 1.16.1.1
   NADP + Hg <=> NADPH + H+ + Hg2+  (cytosol)
   Genes: HBFGKM_04100
Subsystem: phenylmercury acetate degradation

1. L-Arabitol:NADP+ 1-oxidoreductase, EC 1.1.1.21
   NADP + L-Lyxitol <=> NADPH + H+ + L-Arabinose  (cytosol)
   Genes: HBFGKM_01450 or HBFGKM_06420
2. UDP-glucose:NAD+ 6-oxidoreductase, EC 1.1.1.22
   H2O + 2 NAD + UDP-glucose => 2 NADH + 3 H+ + UDPglucuronate  (cytosol)
Subsystem: Pentose and glucuronate interconversions

1. 4-Nitrophenyl phosphate phosphohydrolase, EC 3.1.3.1, 3.1.3.2, 3.1.3.41
   H2O + 4-Nitrophenyl phosphate => Phosphate + PNP  (cytosol)
   Genes: HBFGKM_00610
Subsystem: Aminobenzoate degradation

1. (S)-dihydroorotate:quinone oxidoreductase, EC 1.3.3.1, 1.3.5.2
   S-Dihydroorotate + Ubiquinone-8 => Orotate + Ubiquinol-8  (cytosol)
   Genes: HBFGKM_04340
Subsystem: superpathway of histidine, purine, and pyrimidine biosynthesis

1. (R)-3-Hydroxytetradecanoly-[acyl-carrier-protein]:UDP-N-acetyl-glucosamine 3-O-(3-hydroxytetradecanoyl)transferase, EC 2.3.1.129
   UDP-N-acetylglucosamine + H+ + HMA => UDP-3-O-(beta-hydroxymyristoyl)-N-acetylglucosamine + ACP  (cytosol)
   Genes: HBFGKM_03465 or HBFGKM_05190
Subsystem: Lipopolysaccharide biosynthesis

1. acyl-[acyl-carrier-protein] synthetase  (n-C10:0), EC 6.2.1.20
   ATP + Decanoate + ACP => PPi + AMP + H+ + Decanoyl-ACP  (cytosol)
   Genes: HBFGKM_03465 or HBFGKM_05190
Subsystem: 9-decynoate biosynthesis

1. ATP:Sedoheptulose 7-phosphate 1-phosphotransferase, EC 2.7.1.11
   ATP + Sedoheptulose7-phosphate => ADP + H+ + Sedoheptulose 1,7-bisphosphate  (cytosol)
   Genes: HBFGKM_04640
Subsystem: sedoheptulose bisphosphate bypass

1. RXN-8075
   Glyceraldehyde3-phosphate => Phosphate + enolaldehyde  (cytosol)
   Genes: HBFGKM_10810
Subsystem: lactate biosynthesis (archaea)

1. thiazole synthase, EC 2.8.1.10
   1-deoxy-D-xylulose5-phosphate + Iminoglycine + C-terminal Gly-NH-CH(2)-C(O)SH residue => 2 H2O + H+ + (2R,5Z)-4-methyl-5-[2-(phosphonatooxy)ethylidene]-2,5-dihydro-1,3-thiazole-2-carboxylate + C-terminal Gly-Gly residue  (cytosol)
   Genes: HBFGKM_01545
2. ATP:[ThiS] adenylyltransferase, EC 2.7.7.73, 2.7.7.M15
   ATP + C-terminal Gly-Gly residue => PPi + Adenylated-ThiS-Proteins  (cytosol)
   Genes: HBFGKM_01550
Subsystem: thiazole biosynthesis II (aerobic bacteria)

1. pyruvate:NAD+ 2-oxidoreductase (CoA-acetylating), EC 1.2.1.-, 1.2.1.M10, 1.2.4.1
   NAD + CoA + Pyruvate => NADH + CO2 + Acetyl-CoA  (cytosol)
   Genes: HBFGKM_08535 and HBFGKM_08525
Subsystem: pyruvate fermentation to acetate and lactate I

1. (R)-2,3-Dihydroxy-3-methylbutanoate:NADP+ oxidoreductase (isomerizing), EC 1.1.1.86
   NADP + (2R)-2,3-dihydroxy-3-methylbutanoate <=> NADPH + H+ + (2S)-2-hydroxy-2-methyl-3-oxobutanoate  (cytosol)
   Genes: HBFGKM_00070 or HBFGKM_00070
Subsystem: superpathway of branched chain amino acid biosynthesis

1. thiamin phosphate synthase, EC 2.5.1.3
   2 H+ + 4-Amino-2-methyl-5-diphosphomethylpyrimidine + (2R,5Z)-4-methyl-5-[2-(phosphonatooxy)ethylidene]-2,5-dihydro-1,3-thiazole-2-carboxylate => CO2 + PPi + Thiamine phosphate  (cytosol)
   Genes: HBFGKM_09660
Subsystem: thiamine diphosphate biosynthesis I (E. coli)

1. adenylyl-molybdopterin:molybdate molybdate transferase (AMP-forming), EC 2.10.1.1
   H+ + Molybdate + 5'-O-{[({[(5aR,8R,9aR)-2-amino-4-oxo-6-sulfanyl-7-sulfido-3,5,5a,8,9a,10-hexahydro-4H-pyrano[3,2-g]pteridin-8-yl]methoxy}phosphinato)oxy]phosphinato}adenosine => H2O + AMP + Mo-molybdopterin  (cytosol)
   Genes: HBFGKM_11185 or HBFGKM_11190
Subsystem: molybdenum cofactor biosynthesis

1. [c0], EC 4.1.99.19
   NADPH + S-Adenosyl-L-methionine + L-Tyrosine => NADP + L-Methionine + p-Cresol + 5'-Deoxyadenosine + Iminoglycine  (cytosol)
   Genes: HBFGKM_01540
2. [c0]
   C15812 + Adenylated-ThiS-Proteins + 2 Reducedferredoxin => AMP + Sulfur-Carrier-Proteins-ThiI + C-terminal Gly-NH-CH(2)-C(O)SH residue + 2 Oxidizedferredoxin  (cytosol)
   Genes: HBFGKM_10460
Subsystem: thiazole biosynthesis I (facultative anaerobic bacteria)

1. [c0], EC 1.17.7.3
   H2O + 1-Hydroxy-2-methyl-2-butenyl 4-diphosphate + Oxidized-flavodoxins <=> 2 H+ + 2-C-methyl-D-erythritol2-4-cyclodiphosphate + Reduced-flavodoxins  (cytosol)
   Genes: HBFGKM_07045
Subsystem: methylerythritol phosphate pathway I

1. RXN-3443, EC 1.2.1.3
   H2O + NAD + Glyceraldehyde3-phosphate => NADH + 2 H+ + 3-Phosphoglycerate  (cytosol)
   Genes: HBFGKM_06325
Subsystem: Entner-Doudoroff pathway III (semi-phosphorylative)

1. NADPH-thioredoxin reductase, EC 1.8.1.9
   NADP + Red-Thioredoxin <=> NADPH + H+ + Ox-Thioredoxin  (cytosol)
   Genes: HBFGKM_06380 or HBFGKM_10220
Subsystem: thioredoxin pathway

1. cysteine:[ThiI sulfur-carrier protein]-L-cysteine sulfurtransferase desulfurase
   L-Cysteine + Sulfur-Carrier-Proteins-ThiI => L-Alanine + C15812  (cytosol)
   Genes: HBFGKM_05130 or HBFGKM_10465
Subsystem: thiazole component of thiamine diphosphate biosynthesis I

1. [c0], EC 4.3.2.-
   4-(beta-D-ribofuranosyl)-N-succinylaminobenzene 5'-phosphate <=> Fumarate + (1S)-1-(4-aminophenyl)-1,4-anhydro-5-O-phosphonato-D-ribitol  (cytosol)
   Genes: HBFGKM_08355
Subsystem: tetrahydromethanopterin biosynthesis

1. [c0], EC 2.1.2.11
   H2O + 3-Methyl-2-oxobutanoate + 5,10-Methylenetetrahydromethanopterin <=> 2-Dehydropantoate + H4MPT  (cytosol)
   Genes: HBFGKM_04285
Subsystem: phosphopantothenate biosynthesis III (archaebacteria)

1. rxn02989
   2-Amino-3-carboxymuconate semialdehyde => H2O + Quinolinate  (cytosol)
Subsystem: Tryptophan metabolism

1. L-2-amino-3-oxobutanoate decarboxylation (spontaneous)
   H+ + L-2-Amino-acetoacetate => CO2 + Aminoacetone  (cytosol)
Subsystem: aminopropanol phosphate biosynthesis II

1. RXN-8243
   H2O2 + 2-Oxo-6-aminocaproate => H2O + CO2 + 5-Aminopentanoate  (cytosol)
Subsystem: L-lysine degradation VII

1. sulfomethyl thiazolidine synthase
   Sulfoacetaldehyde + L-Cysteine => 2-(sulfomethyl)thiazolidine-4-carboxylic acid + H2O  (cytosol)
2. coenzyme M synthase
   sulfoethylcysteine + H2O => NH3 + Pyruvate + CoM  (cytosol)
Subsystem: coenzyme M biosynthesis I

1. GTP 7,8-8,9-dihydrolase, EC 3.5.4.16
   H2O + GTP => Formate + H+ + 7,8-Dihydroneopterin 3'-triphosphate  (cytosol)
Subsystem: superpathway of chorismate metabolism

1. L-tyrosine carboxy-lyase (tyramine-forming), EC 4.1.1.25, 4.1.1.28
   H+ + L-Tyrosine => Tyramine + CO2  (cytosol)
Subsystem: Tyrosine metabolism

1. L-Lysine:2-oxoglutarate 6-aminotransferase, EC 2.6.1.36
   2-Oxoglutarate + L-Lysine => L-Glutamate + 2-Aminoadipate 6-semialdehyde  (cytosol)
Subsystem: L-lysine degradation VI

1. rxn44994_c0, EC 2.7.8.39
   Inositol 3-phosphate + 5'-O-[({[(2S)-2,3-bis{[(3R,7R,11R)-3,7,11,15-tetramethylhexadecyl]oxy}propoxy]phosphinato}oxy)phosphinato]cytidine => CMP + H+ + (2S)-2,3-bis{[(3R,7R,11R)-3,7,11,15-tetramethylhexadecyl]oxy}propyl (1S,2R,3S,4S,5R,6R)-2,3,4,6-tetrahydroxy-5-(phosphonatooxy)cyclohexyl phosphate  (cytosol)
2. rxn47256_c0
   H2O + (2S)-2,3-bis{[(3R,7R,11R)-3,7,11,15-tetramethylhexadecyl]oxy}propyl (1S,2R,3S,4S,5R,6R)-2,3,4,6-tetrahydroxy-5-(phosphonatooxy)cyclohexyl phosphate => Phosphate + 2,3-O-diphytanyl-sn-glycero-1-phospho-myo-inositol  (cytosol)
Subsystem: archaetidylinositol biosynthesis